Folate Metabolism in Bacteroides fragilis YCH46
Subsystem of Bacteroides fragilis YCH46 (cgj-tang/MAMBO_MCMC_run), a genome-scale metabolic model of Bacteroides fragilis YCH46. It holds 17 reactions and 19 genes.
The model file names no subsystems; reactions are grouped by the subsystem or pathway that their identifiers have in BiGG, VMH, KEGG or MetaCyc, so a group may be only a fragment of its pathway.

- 7,8-dihydroneopterin 3'-triphosphate(4-) + 3 H2O -> Dihydroneopterin + 2 H+ + 3 phosphate in the cytosol. alkaline phosphatase (Dihydroneopterin) (EC 3.1.3.1), encoded by 6666666.58861.peg.534 [g20] or 6666666.58861.peg.1122 [g21] or 6666666.58861.peg.1815 [g22].
- Dihydroneopterin -> 6-hydroxymethyl dihydropterin + glycolaldehyde in the cytosol. dihydroneopterin aldolase (EC 4.1.2.25), encoded by 6666666.58861.peg.3883 [g46].
- meso-2,6-Diaminoheptanedioate + H2O + NADP+ <-> H+ + L-2-Amino-6-oxopimelate + NADPH + Ammonium in the cytosol. Meso-diaminopimelate D-dehydrogenase (EC 1.4.1.16), encoded by 295405.11.peg.3539 [g217].
- 7,8-Dihydrofolate + NADP+ <-> Folate + NADPH in the cytosol. dihydrofolate reductase (EC 1.5.1.3), encoded by 6666666.58861.peg.1432 [g230] or 6666666.58861.peg.3858 [g231] or 6666666.58861.peg.2953 [g232].
- 5-Formiminotetrahydrofolate + 2 H+ <-> 5,10-Methenyltetrahydrofolate + Ammonium in the cytosol. Formiminotetrahydrofolate cyclodeaminase (EC 4.3.1.4) (EC 3.2.1.18), encoded by 6666666.58861.peg.4287 [g282].
- H2O + 5,10-Methenyltetrahydrofolate <-> 10-Formyltetrahydrofolate + H+ in the cytosol. methenyltetrahydrofolate cyclohydrolase (EC 3.5.4.9), encoded by (6666666.58861.peg.3319 [g457] and 6666666.58861.peg.3319 [g457]) or 6666666.58861.peg.2272 [g288].
- 10-Formyltetrahydrofolate + ATP + 4 L-glutamate(1-) -> 10-formyltetrahydrofolate-[Glu](5) + ADP + 3 H2O + H+ + phosphate in the cytosol. folylpolyglutamate synthetase (10fthf) (EC 6.3.2.17), encoded by 6666666.58861.peg.3062 [g233] and 6666666.58861.peg.3062 [g233].
- 5,10-Methylenetetrahydrofolate + NADP+ <-> 5,10-Methenyltetrahydrofolate + NADPH in the cytosol. methylenetetrahydrofolate dehydrogenase (NADP) (EC 1.5.1.5), encoded by 6666666.58861.peg.3319 [g457] and 6666666.58861.peg.3319 [g457].
- 5-formyltetrahydrofolate(2-) + ATP -> ADP + 5,10-Methenyltetrahydrofolate + phosphate in the cytosol. 5-formethyltetrahydrofolate cyclo-ligase (EC 6.3.3.2), encoded by 6666666.58861.peg.1017 [g287].
- 5-Formiminotetrahydrofolate + L-glutamate(1-) <-> N-Formimidoyl-L-glutamate + H+ + 5,6,7,8-Tetrahydrofolate in the cytosol. Glutamate formiminotransferase (EC 2.1.2.5) @ Glutamate formyltransferase, encoded by 6666666.58861.peg.4289 [g331].
- ATP + 4 L-glutamate(1-) + 5,6,7,8-Tetrahydrofolate -> pentaglutamyl folate (THF) + ADP + 3 H2O + H+ + phosphate in the cytosol. folylpolyglutamate synthetase (EC 6.3.2.17), encoded by 6666666.58861.peg.3199 [g283].
- ATP + L-glutamate(1-) + 5,6,7,8-Tetrahydrofolate -> ADP + H+ + phosphate + Tetrahydrofolyl-[Glu](2) in the cytosol. TetrahydrofolateL-glutamate gamma-ligase (ADP-forming) (EC 6.3.2.17), encoded by 6666666.58861.peg.3062 [g233] and 6666666.58861.peg.3062 [g233].
- ATP + Formate + 5,6,7,8-Tetrahydrofolate -> 10-Formyltetrahydrofolate + ADP + phosphate in the cytosol. Formate-tetrahydrofolate ligase (EC 6.3.2.17), encoded by 6666666.58861.peg.2272 [g288].
- 2-Amino-4-hydroxy-6-hydroxymethyl-7,8-dihydropteridine + ATP -> 2-Amino-4-hydroxy-6-hydroxymethyl-7,8-dihydropteridine diphosphate + AMP + H+ in the cytosol. 2-amino-4-hydroxy-6-hydroxymethyldihydropteridine diphosphokinase (EC 2.7.6.3), encoded by 6666666.58861.peg.2299 [g364] or 6666666.58861.peg.105 [g365].
- 2-Amino-4-hydroxy-6-hydroxymethyl-7,8-dihydropteridine diphosphate + 4-Aminobenzoate -> Dihydropteroate + Diphosphate in the cytosol. dihydropteroate synthase (EC 2.5.1.15), encoded by 6666666.58861.peg.509 [g240].
- 5-Methyltetrahydrofolate + NADP+ <-> 2 H+ + 5,10-Methylenetetrahydrofolate + NADPH in the cytosol. methylenetetrahydrofolate reductase NADPH2 (EC 1.5.1.20), encoded by 6666666.58861.peg.4234 [g442].
- 5-Methyltetrahydrofolate + NAD+ <-> 2 H+ + 5,10-Methylenetetrahydrofolate + NADH in the cytosol. 5-methyltetrahydrofolate:NAD+ oxidoreductase One carbon pool by folate / Methane metabolism EC:1.5.1.20, encoded by 6666666.58861.peg.4234 [g442].

Genes: 6666666.58861.peg.534, 6666666.58861.peg.1122, 6666666.58861.peg.1815, 295405.11.peg.3539, 6666666.58861.peg.1432, 6666666.58861.peg.3858, 6666666.58861.peg.2953, 6666666.58861.peg.3883, 6666666.58861.peg.509, 6666666.58861.peg.4287, 6666666.58861.peg.3199, 6666666.58861.peg.3062, 6666666.58861.peg.1017, 6666666.58861.peg.2272, 6666666.58861.peg.4289, 6666666.58861.peg.2299, 6666666.58861.peg.105, 6666666.58861.peg.4234, 6666666.58861.peg.3319